MAG4 (Sahak212/metabolic_models): guanine and guanosine salvage II
Organism: an organism or community that the file does not name
7 reactions and 1 gene.

1. AMP:diphosphate phospho-D-ribosyltransferase, EC 2.4.2.7
   PRPP + Adenine → PPi + H+ + AMP  (cytosol)
   Genes: contig_2_375316_375834
   KEGG R00190; MetaNetX MNXR95482

2. IMP:diphosphate phospho-D-ribosyltransferase, EC 2.4.2.8
   PRPP + HYXN → PPi + H+ + IMP  (cytosol)
   KEGG R01132; MetaNetX MNXR100752

3. GMP:diphosphate 5-phospho-alpha-D-ribosyltransferase, EC 2.4.2.7
   PRPP + Guanine → PPi + H+ + GMP  (cytosol)
   Genes: contig_2_375316_375834
   KEGG R01229; MetaNetX MNXR100409

4. XMP:pyrophosphate phosphoribosyltransferase, EC 2.4.2.8
   PRPP + XAN → PPi + H+ + XMP  (cytosol)
   KEGG R02142; MetaNetX MNXR105243

5. 6-thioinosine 5'-monophosphate:diphosphate phospho-D-ribosyltransferase, EC 2.4.2.8
   PRPP + Mercaptopurine ⇌ PPi + 6-Thioinosine 5'-monophosphate  (cytosol)
   KEGG R08237; MetaNetX MNXR95099

6. 6-methylthiopurine 5'-monophosphate ribonucleotide:diphosphate phospho-D-ribosyltransferase, EC 2.4.2.8
   PRPP + 6-Methylmercaptopurine → PPi + 6-Methylthioinosine-5'-monophosphate  (cytosol)
   KEGG R08238; MetaNetX MNXR111796

7. 6-thioguanosine monophosphate:diphosphate phospho-D-ribosyltransferase, EC 2.4.2.8
   PRPP + Thioguanine ⇌ PPi + 6-Thioguanosine monophosphate  (cytosol)
   KEGG R08245; MetaNetX MNXR104799